One subsystem of Model Exported from COBRA Toolbox (jensenlab/BacterAI), a genome-scale metabolic model of an organism or community that the file does not name: 13 reactions and 8 genes.
The model file names no subsystems; reactions are grouped by the subsystem or pathway that their identifiers have in BiGG, VMH, KEGG or MetaCyc, so a group may be only a fragment of its pathway.

- NADPH + H+ + Folate => NADP + Dihydrofolate in the cytosol. Dihydrofolate:NADP+ oxidoreductase (EC 1.5.1.3), encoded by SSA_1092.
- NADPH + H+ + Dihydrofolate => NADP + Tetrahydrofolate in the cytosol. 5,6,7,8-Tetrahydrofolate:NADP+ oxidoreductase (EC 1.5.1.3), encoded by SSA_1092.
- ATP + Formate + Tetrahydrofolate => ADP + Phosphate + 10-Formyltetrahydrofolate in the cytosol. Formate:tetrahydrofolate ligase (ADP-forming) (EC 6.3.4.3), encoded by SSA_0432 or SSA_1200.
- H+ + 10-Formyltetrahydrofolate => H2O + 5-10-Methenyltetrahydrofolate in the cytosol. 5,10-Methenyltetrahydrofolate 5-hydrolase(decyclizing) (EC 3.5.4.9), encoded by SSA_0671.
- NADPH + 5-10-Methenyltetrahydrofolate <=> NADP + 5-10-Methylenetetrahydrofolate in the cytosol. 5,10-methylenetetrahydrofolate:NADP+ oxidoreductase (EC 1.5.1.5), encoded by SSA_0671.
- NADPH + H+ + 5-10-Methylenetetrahydrofolate => NADP + 5-Methyltetrahydrofolate in the cytosol. 5-methyltetrahydrofolate:NADP+ oxidoreductase (EC 1.5.1.20), encoded by SSA_0417.
- 2 H+ + 5-Formiminotetrahydrofolate <=> Ammonium + 5-10-Methenyltetrahydrofolate in the cytosol. 5-Formiminotetrahydrofolate ammonia-lyase (cyclizing) (EC 4.3.1.4), encoded by SSA_0433.
- 10-Formyltetrahydrofolate + L-Methionyl-tRNA => H+ + Tetrahydrofolate + N-Formylmethionyl-tRNA in the cytosol. 10-Formyltetrahydrofolate:L-methionyl-tRNA N-formyltransferase (EC 2.1.2.9), encoded by SSA_1848.
- ATP + Formate + Tetrahydropteroyltri-L-glutamate => ADP + Phosphate + 10-Formyltetrahydrofolylpolyglutamate|10-Formyl-THF-polyglutamate in the cytosol. Formate:tetrahydrofolate ligase (ADP-forming) (EC 6.3.4.3), encoded by SSA_0432 or SSA_1200.
- H+ + 10-Formyltetrahydrofolylpolyglutamate|10-Formyl-THF-polyglutamate => H2O + 5,10-methenyltetrahydrofolate polyglutamate in the cytosol. 5,10-Methenyltetrahydrofolate 5-hydrolase(decyclizing) (EC 3.5.4.9), encoded by SSA_0671.
- NADPH + 5,10-methenyltetrahydrofolate polyglutamate <=> NADP + 5,10-Methylenetetrahydrofolate-polyglutamate in the cytosol. 5,10-methylenetetrahydrofolate:NADP+ oxidoreductase (EC 1.5.1.5), encoded by SSA_0671.
- NADPH + H+ + 5,10-Methylenetetrahydrofolate-polyglutamate => NADP + 5-Methyltetrahydropteroyltri-L-glutamate in the cytosol. 5-methyltetrahydrofolate:NADP+ oxidoreductase (EC 1.5.1.20), encoded by SSA_0417.
- ATP + 5-Formyltetrahydrofolate => ADP + Phosphate + 5-10-Methenyltetrahydrofolate in the cytosol. 5-Formyltetrahydrofolate cyclo-ligase (ADP-forming) (EC 6.3.3.2), encoded by SSA_2171.

Genes: SSA_1092, SSA_0432, SSA_1200, SSA_0671, SSA_0417, SSA_2171, SSA_1848, SSA_0433

Subsystem: One carbon pool by folate